One subsystem of AGORA2 Escherichia coli KTE196, a genome-scale metabolic model of Escherichia coli KTE196, version 2.01: 9 reactions and 17 genes.

- Acetyl-CoA + L-glutamate → N-acetyl-L-glutamate(2-) + CoA + H+ in the cytosol. N-acetylglutamate synthase (EC 2.3.1.1), encoded by 1181742.3.3656_1.peg.
- N(2)-acetyl-L-ornithine + H2O ⇌ Acetate + Ornithine in the cytosol. Acetylornithine deacetylase, reversible (EC 3.5.1.14, 3.5.1.16), encoded by 1181742.3.2081_14.peg or 1181742.3.2596_10.peg or 1181742.3.3495_14.peg or 1181742.3.4206_8.peg.
- L-arginine + Glycine ⇌ guanidinoacetic acid + Ornithine in the cytosol. Glycine Amidinotransferase, Cytosolic (EC 2.1.4.1), encoded by A153_RS06465 or A153_RS18735 or A153_RS21240 or A153_RS14905.
- Carbamoyl phosphate + Ornithine ⇌ L-citrulline + H+ + phosphate in the cytosol. ornithine carbamoyltransferase (EC 2.1.3.3), encoded by 1181742.3.510_21.peg.
- H+ + Ornithine → CO2 + Putrescine in the cytosol. Ornithine Decarboxylase (EC 4.1.1.17), encoded by (A153_RS04030 or WP_001613807.1) or (WP_001613724.1 or A153_RS04740).
- S-Adenosylmethioninamine + Putrescine → 5-Methylthioadenosine + H+ + Spermidine in the cytosol. Spermidine Synthase (EC 2.5.1.16), encoded by A153_RS18200.
- 2-acetamido-5-oxopentanoate + NADP+ + phosphate ⇌ N-acetyl-L-gamma-glutamyl phosphate(3-) + H+ + NADPH in the cytosol. N-acetyl-g-glutamyl-phosphate reductase (EC 1.2.1.38), encoded by 1181742.3.201_5.peg.
- L-Glutamate 5-semialdehyde → 1-Pyrroline-5-carboxylate + H2O + H+ in the cytosol. L-Glutamate 5-Semialdehyde Dehydratase (Spontaneous), no gene assigned.
- L-glutamine + Pyruvate → 2-oxoglutaramate + L-alanine in the cytosol. L-Glutamine:Pyruvate Aminotransferase (EC 2.6.1.15), encoded by WP_001612910.1.

Subsystem: Urea cycle